dTTP Biosynthesis in Helicobacter pylori
Subsystem of all_models_refined (auz107/DS_Lab), a genome-scale metabolic model of Helicobacter pylori. It holds 3 reactions and 3 genes.

- dUTP + H2O -> dUMP + H+ + Diphosphate in the cytosol. dUTP diphosphatase (EC 3.6.1.-, 3.6.1.23, 3.6.1.9), encoded by HP0865.
- ATP + dUMP <-> ADP + dUDP in the cytosol. uridylate kinase (dUMP) (EC 2.7.4.13, 2.7.4.4, 2.7.4.9), encoded by HP1474.
- ATP + dTDP <-> ADP + dTTP in the cytosol. nucleoside-diphosphate kinase (ATP:dTDP) (EC 2.7.4.6), encoded by HP0198.

Genes: HP0865, HP0198, HP1474